AGORA2 Coprococcus eutactus ATCC 27759, a genome-scale metabolic model of Coprococcus eutactus ATCC 27759: subsystems with one or two reactions

1. 4-Nitrophenyl phosphate phosphohydrolase, EC 3.1.3.1, 3.1.3.2, 3.1.3.41
   4-nitrophenyl phosphate(2-) + H2O → H+ + phosphate + 4-Hydroxynitrobenzene, p-Nitrophenol  (cytosol)
   Genes: 411474.6.peg.1797 or 411474.6.peg.531
Subsystem: Aminobenzoate degradation

1. Alanyl Aminopeptidase (Cys-Gly), EC 3.4.11.1, 3.4.11.2, 3.4.11.23, 3.4.13.-, 3.4.13.18
   L-cysteinylglycine + H2O → L-cysteine + Glycine  (cytosol)
   Genes: 411474.6.peg.155 or (411474.6.peg.1962 and 411474.6.peg.2512) or 411474.6.peg.738
Subsystem: Glutathione metabolism

1. Aspartate 1-Decarboxylase, EC 4.1.1.11, 4.1.1.15
   L-aspartate + H+ → beta-alanine + CO2  (cytosol)
   Genes: 411474.6.962.peg
Subsystem: Beta-alanine metabolism

1. carbamate hydro-lyase, EC 4.2.1.104
   Cyanate + H2O → Carbamate  (cytosol)
   Genes: 411474.6.peg.865
Subsystem: Nitrogen metabolism

1. 4-carboxymuconolactone decarboxylase, EC 4.1.1.44
   2-Carboxy-2,5-dihydro-5-oxofuran-2-acetate + H+ → 5-Oxo-4,5-dihydrofuran-2-acetate + CO2  (cytosol)
   Genes: 411474.6.peg.2354
Subsystem: Benzoate degradation

1. Glucose-1-Phosphate Thymidylyltransferase, EC 2.7.7.24
   dTTP + D-Glucose 1-phosphate + H+ → dTDP-glucose(2-) + Diphosphate  (cytosol)
   Genes: 411474.6.peg.1442
2. DTDPglucose 4, 6-Dehydratase, EC 4.2.1.46
   dTDP-glucose(2-) → dTDP-4-dehydro-6-deoxy-alpha-D-glucose(2-) + H2O  (cytosol)
   Genes: 411474.6.peg.1441
Subsystem: Nucleotide sugar metabolism

1. B-galactosidase (Lactulose)
   H2O + Lactulose → D-Fructose + D-Galactose  (cytosol)
   Genes: 411474.6.1668_12.peg or 411474.6.2262_12.peg or 411474.6.915_16.peg
Subsystem: Heparan sulfate degradation

1. Glucosyltransferase IV, reversible, EC 2.4.1.-
   phosphate + Sucrose ⇌ D-Fructose + D-Glucose 1-phosphate  (cytosol)
   Genes: 411474.6.peg.53
2. dTDP-4-dehydrorhamnose reductase, reversible, EC 1.1.1.133
   dTDP-4-dehydro-6-deoxy-L-mannose(2-) + H+ + NADPH ⇌ dTDP-L-rhamnose + NADP+  (cytosol)
   Genes: 411474.6.peg.1440
Subsystem: Lipopolysaccharide biosynthesis

1. glutamyl-tRNA reductase, EC 1.2.1.70
   L-Glutamyl-tRNA(Glu) + H+ + NADPH → L-Glutamate 1-semialdehyde + NADP+ + tRNA (Glu)  (cytosol)
   Genes: 411474.6.peg.1472
2. Glutamyl-tRNA synthetase, EC 6.1.1.17
   ATP + L-glutamate + tRNA (Glu) → AMP + L-Glutamyl-tRNA(Glu) + Diphosphate  (cytosol)
   Genes: 411474.6.peg.1305
Subsystem: tRNA Charging

1. GTP Cyclohydrolase I, EC 3.5.4.16
   GTP + H2O → 7,8-dihydroneopterin 3-triphosphate(4-) + Formate + H+  (cytosol)
   Genes: 411474.6.497_1.peg
Subsystem: Tetrahydrobiopterin metabolism

1. Carboxylic Acid Dissociation, EC 4.2.1.1
   CO2 + H2O ⇌ H+ + Bicarbonate  (cytosol)
Subsystem: Miscellaneous

1. Inorganic Diphosphatase, EC 3.6.1.1
   H2O + Diphosphate → H+ + 2 phosphate  (cytosol)
   Genes: 411474.6.peg.2048
Subsystem: Oxidative phosphorylation

1. L-ribulose-5-phosphate 3-epimerase, EC 5.1.3.22, 5.-.-.-
   L-Ribulose 5-phosphate ⇌ L-Xylulose 5-phosphate  (cytosol)
   Genes: 411474.6.2127_38.peg
2. UDPglucoseNAD+ oxidoreductase, EC 1.1.1.22
   H2O + 2 NAD+ + UDPglucose ⇌ 3 H+ + 2 NADH + UDP-D-glucuronate  (cytosol)
   Genes: 411474.6.peg.1419
Subsystem: Pentose and glucuronate interconversions

1. Acetyl-CoA:acetoacetyl-CoA transferase, alpha subunit (EC 2.8.3.8), EC 2.8.3.-
   Naphthyl-2-methyl-succinic acid + Succinyl-CoA ⇌ Naphthyl-2-methyl-succinyl-CoA + Succinate  (cytosol)
   Genes: 411474.6.peg.598
Subsystem: Naphthalene degradation

1. hydrogen peroxide reductase (thioredoxin), EC 1.11.1.7
   Hydrogen peroxide + Reduced thioredoxin → 2 H2O + Oxidized thioredoxin  (cytosol)
   Genes: 411474.6.peg.1476 or 411474.6.peg.2293 or 411474.6.peg.921
Subsystem: ROS detoxification